Riboflavin metabolism in Corynebacterium ureicelerivorans
Subsystem of 401472.3 (emmamglass/ProbioticsAndWomensHealth), a genome-scale metabolic model of Corynebacterium ureicelerivorans. It holds 11 reactions and 10 genes.
The model file names no subsystems; reactions are grouped by the subsystem or pathway that their identifiers have in BiGG, VMH, KEGG or MetaCyc, so a group may be only a fragment of its pathway.
The model names genes by KEGG entries, such as acto:C3V41_08570. These are probably homologs, not this organism's own genes.

1. 5-amino-6-(5-phosphoribitylamino)uracil phosphatase (rxn31834_c), EC 3.1.3.-, 3.1.3.104
   5-Amino-6--5-phosphoribitylaminouracil + H2O -> Phosphate + 4--1-D-Ribitylamino-5-aminouracil  (cytosol)
   Genes: acto:C3V41_08570 or tum:CBW65_01075 or lpx:ASU28_11855

2. 5-amino-6-(D-ribitylamino)uracil butanedionetransferase (rxn32021_c), EC 2.5.1.78
   3-4-dihydroxy-2-butanone4-phosphate + 4--1-D-Ribitylamino-5-aminouracil -> 2 H2O + Phosphate + H+ + 6-7-Dimethyl-8--1-D-ribityllumazine  (cytosol)
   Genes: cuv:CUREI_06475

3. 6,7-Dimethyl-8-(1-D-ribityl)lumazine:6,7-dimethyl-8-(1-D-ribityl) (rxn32591_c), EC 2.5.1.9
   2 6-7-Dimethyl-8--1-D-ribityllumazine + H+ -> 4--1-D-Ribitylamino-5-aminouracil + Riboflavin  (cytosol)
   Genes: cuv:CUREI_06485

4. ATP:riboflavin 5'-phosphotransferase (rxn32424_c), EC 2.7.1.26
   Riboflavin + ATP <-> ADP + FMN  (cytosol)
   Genes: cuv:CUREI_07310 or sbr:SY1_23010

5. ATP:FMN adenylyltransferase (rxn33129_c), EC 2.7.7.2
   ATP + FMN -> PPi + FAD  (cytosol)
   Genes: cuv:CUREI_07310 or sbr:SY1_23010

6. Fmn Hydrolase (rxn38689_c), EC 3.1.3.-, 3.1.3.102, 3.1.3.2
   H2O + FMN -> Phosphate + H+ + Riboflavin  (cytosol)
   Genes: lpx:ASU28_11855

7. CTP:riboflavin 5'-phosphotransferase (rxn14039_c), EC 2.7.1.161
   CTP + Riboflavin <-> FMN + CDP  (cytosol)
   Genes: ccai:NAS2_0385

8. 3,4-Dihydroxy-2-butanone 4-phosphate synthase (rxn32814_c), EC 4.1.99.12
   D-Ribulose5-phosphate -> Formate + H+ + 3-4-dihydroxy-2-butanone4-phosphate  (cytosol)
   Genes: cuv:CUREI_06480

9. GTP 7,8-8,9-dihydrolase (diphosphate-forming) (rxn32287_c), EC 3.5.4.25
   3 H2O + GTP -> 2,5-Diamino-6-(5'-phosphoribosylamino)-4-pyrimidineone + PPi + Formate + 3 H+  (cytosol)
   Genes: cuv:CUREI_06480

10. 2,5-Diamino-6-hydroxy-4-(5-phosphoribosylamino)-pyrimidine 2-aminohydrolase (rxn32932_c), EC 3.5.4.26
   H2O + H+ + 2,5-Diamino-6-(5'-phosphoribosylamino)-4-pyrimidineone -> 5-Amino-6--5-phosphoribosylaminouracil + NH3  (cytosol)
   Genes: cuv:CUREI_06490

11. 5-Amino-6-(5-Phosphoribitylamino)Uracil:Nadp+ 1'-Oxidoreductase (rxn33143_c), EC 1.1.1.193
   NADP + 5-Amino-6--5-phosphoribitylaminouracil <-> NADPH + H+ + 5-Amino-6--5-phosphoribosylaminouracil  (cytosol)
   Genes: cuv:CUREI_06490